One subsystem of AGORA2 Clostridium bolteae 90B7, a genome-scale metabolic model of Clostridium bolteae 90B7, version 2.01: 10 reactions and 20 genes.

1. Acetyl-CoA:acetoacetyl-CoA transferase, reversible, EC 2.8.3.8
   Acetoacetyl-CoA + Acetate ⇌ Acetoacetate + Acetyl-CoA  (cytosol)
   Genes: HMPREF1096_RS04810 and (HMPREF1096_RS04810 or HMPREF1096_RS06110 or HMPREF1096_RS04630)

2. acetoin dehydrogenase complex, EC 2.3.1.190
   (R)-Acetoin + CoA + NAD+ ⇌ Acetaldehyde + Acetyl-CoA + H+ + NADH  (cytosol)
   Genes: HMPREF1096_RS18890 and HMPREF1096_RS18895 and HMPREF1096_RS23195 and HMPREF1096_RS18885

3. Acetyl-CoA:butyrate-CoA transferase, reversible, EC 2.8.3.8
   Acetate + Butanoyl-CoA ⇌ Acetyl-CoA + Butyrate  (cytosol)
   Genes: (HMPREF1096_RS04810 or HMPREF1096_RS06110 or HMPREF1096_RS04630) and HMPREF1096_RS04810

4. Butyrate kinase, reversible, EC 2.7.2.7
   ATP + Butyrate ⇌ ADP + Butanoyl phosphate  (cytosol)
   Genes: HMPREF1096_RS18365 or HMPREF1096_RS03445 or WP_002568635.1 or WP_002564962.1 or WP_002567897.1 or HMPREF1096_RS22095

5. Phosphate butyryltransferase (EC 2.3.1.19)
   Butanoyl-CoA + phosphate ⇌ Butanoyl phosphate + CoA  (cytosol)
   Genes: HMPREF1096_RS18355 or HMPREF1096_RS03440

6. R R butanediol dehydrogenase, EC 1.1.1.4
   R R 2 3 Butanediol + NAD+ ⇌ (R)-Acetoin + H+ + NADH  (cytosol)
   Genes: HMPREF1096_RS15040

7. malate decarboxylating oxidoreductase (decarboxylating), EC 1.1.1.83
   D-Malate + NAD+ → CO2 + NADH + Pyruvate  (cytosol)
   Genes: HMPREF1096_RS02870 and HMPREF1096_RS02870

8. acetoacetyl-CoA reductase reversible
   Acetoacetyl-CoA + H+ + NADPH → (S)-3-hydroxybutanoyl-CoA(4-) + NADP+  (cytosol)
   Genes: (HMPREF1096_RS07730 or HMPREF1096_RS22885) or (HMPREF1096_RS22885 or HMPREF1096_RS07730)

9. (S)-3-Hydroxybutanoyl-coa[c] 3-epimerase, EC 5.1.2.3
   (S)-3-hydroxybutanoyl-CoA(4-) ⇌ (R)-3-hydroxybutanoyl-CoA(4-)  (cytosol)
   Genes: WP_002565814.1 or WP_002565814.1

10. (S,S)-Butane-2,3-diol:NAD+ oxidoreductase, EC 1.1.1.76
   (S,S)-2,3-Butanediol + NAD+ ⇌ (S)-Acetoin + H+ + NADH  (cytosol)
   Genes: HMPREF1096_RS15040

Genes: WP_002565814.1, HMPREF1096_RS04810, HMPREF1096_RS06110, HMPREF1096_RS04630, HMPREF1096_RS18890, HMPREF1096_RS18895, HMPREF1096_RS23195, HMPREF1096_RS18885, HMPREF1096_RS15040, HMPREF1096_RS18365, HMPREF1096_RS03445, WP_002568635.1, WP_002564962.1, WP_002567897.1, HMPREF1096_RS22095, HMPREF1096_RS02870, HMPREF1096_RS18355, HMPREF1096_RS03440, HMPREF1096_RS07730, HMPREF1096_RS22885

Subsystem: Butanoate metabolism